BF_SR_Cellulose (itsamit/BovineGut): One carbon pool by folate
Organism: an organism or community that the file does not name
20 reactions and 14 genes.
The model file names no subsystems; reactions are grouped by the subsystem or pathway that their identifiers have in BiGG, VMH, KEGG or MetaCyc, so a group may be only a fragment of its pathway.

1. 5,10-methylenetetrahydrofolate:NADP+ oxidoreductase (rxn00907_c0sr), EC 1.5.1.5
   NADP + 5-10-Methylenetetrahydrofolate <=> 5-10-Methenyltetrahydrofolate + NADPH  (c0sr)
   Genes: (fig|6666666.1104745.peg.1203) and (fig|6666666.1104745.peg.1203)

2. 5,10-Methenyltetrahydrofolate 5-hydrolase(decyclizing) (rxn01211_c0sr), EC 3.5.4.9
   H2O + 5-10-Methenyltetrahydrofolate <=> H+ + 10-Formyltetrahydrofolate  (c0sr)
   Genes: fig|6666666.1104745.peg.1202 or ((fig|6666666.1104745.peg.1203) and (fig|6666666.1104745.peg.1203))

3. Formate:tetrahydrofolate ligase (ADP-forming) (rxn00690_c0sr), EC 6.3.4.3
   ATP + Formate + Tetrahydrofolate <=> ADP + Phosphate + 10-Formyltetrahydrofolate  (c0sr)
   Genes: fig|6666666.1104745.peg.1202

4. rxn03005 (rxn03005_c0sr), EC 2.1.2.2
   N-Formyl-GAR + 2 H+ + Tetrahydrofolate <=> GAR + H2O + 5-10-Methenyltetrahydrofolate  (c0sr)
   Genes: fig|6666666.1104745.peg.1619

5. S Aminomethyldihydrolipoylprotein 6S tetrahydrofolate aminomethyltransferase ammonia forming (rxn01652_c0sr), EC 2.1.2.10
   H2O + 5-10-Methenyltetrahydrofolate <=> H+ + 5-Formyltetrahydrofolate  (c0sr)
   Genes: fig|6666666.1104745.peg.1619

6. 5-Formyltetrahydrofolate:L-glutamate N-formiminotransferase (rxn02283_c0sr), EC 2.1.2.5
   5-Formyltetrahydrofolate + L-Glutamate <=> N-Formyl-L-glutamate + H+ + Tetrahydrofolate  (c0sr)
   Genes: fig|6666666.1104745.peg.2441

7. 5-Formyltetrahydrofolate cyclo-ligase (ADP-forming) (rxn01653_c0sr), EC 6.3.3.2
   ATP + 5-Formyltetrahydrofolate => ADP + Phosphate + 5-10-Methenyltetrahydrofolate  (c0sr)
   Genes: fig|6666666.1104745.peg.2359

8. 5,6,7,8-Tetrahydrofolate:NAD+ oxidoreductase (rxn14120_c0sr), EC 1.5.1.3
   Folate + 2 H+ + 2 NADH => Tetrahydrofolate + 2 NAD  (c0sr)
   Genes: unknown gene

9. 5-methyltetrahydrofolate:NADP+ oxidoreductase (rxn00910_c0bf), EC 1.5.1.20
   5-Methyltetrahydrofolate + NADP <=> 5-10-Methylenetetrahydrofolate + NADPH + H+  (c0bf)
   Genes: fig|6666666.1032887.peg.1800 or fig|6666666.1032887.peg.506

10. 5,10-methylenetetrahydrofolate:NADP+ oxidoreductase (rxn00907_c0bf), EC 1.5.1.5
   NADP + 5-10-Methylenetetrahydrofolate <=> 5-10-Methenyltetrahydrofolate + NADPH  (c0bf)
   Genes: (fig|6666666.1032887.peg.3054) and (fig|6666666.1032887.peg.3054)

11. 5,10-Methenyltetrahydrofolate 5-hydrolase(decyclizing) (rxn01211_c0bf), EC 3.5.4.9
   H2O + 5-10-Methenyltetrahydrofolate <=> H+ + 10-Formyltetrahydrofolate  (c0bf)
   Genes: fig|6666666.1032887.peg.56 or ((fig|6666666.1032887.peg.3054) and (fig|6666666.1032887.peg.3054))

12. Formate:tetrahydrofolate ligase (ADP-forming) (rxn00690_c0bf), EC 6.3.4.3
   ATP + Formate + Tetrahydrofolate <=> ADP + Phosphate + 10-Formyltetrahydrofolate  (c0bf)
   Genes: fig|6666666.1032887.peg.56

13. 5-Formiminotetrahydrofolate ammonia-lyase (cyclizing) (rxn01654_c0bf), EC 4.3.1.4
   NH3 + 5-10-Methenyltetrahydrofolate => 5-Formiminotetrahydrofolate + 2 H+  (c0bf)
   Genes: fig|6666666.1032887.peg.3055

14. rxn03005 (rxn03005_c0bf), EC 2.1.2.2
   N-Formyl-GAR + 2 H+ + Tetrahydrofolate <=> GAR + H2O + 5-10-Methenyltetrahydrofolate  (c0bf)
   Genes: fig|6666666.1032887.peg.3157

15. S Aminomethyldihydrolipoylprotein 6S tetrahydrofolate aminomethyltransferase ammonia forming (rxn01652_c0bf), EC 2.1.2.10
   H2O + 5-10-Methenyltetrahydrofolate <=> H+ + 5-Formyltetrahydrofolate  (c0bf)
   Genes: fig|6666666.1032887.peg.3157

16. 5-Formyltetrahydrofolate:L-glutamate N-formiminotransferase (rxn02283_c0bf), EC 2.1.2.5
   5-Formyltetrahydrofolate + L-Glutamate <=> N-Formyl-L-glutamate + H+ + Tetrahydrofolate  (c0bf)
   Genes: fig|6666666.1032887.peg.3832

17. 5,6,7,8-Tetrahydrofolate:NADP+ oxidoreductase (rxn00686_c0bf), EC 1.5.1.3
   NADP + Tetrahydrofolate <=> NADPH + H+ + Dihydrofolate  (c0bf)
   Genes: fig|6666666.1032887.peg.3035

18. Dihydrofolate:NADP+ oxidoreductase (rxn01602_c0bf), EC 1.5.1.3
   Dihydrofolate + NADP <=> Folate + NADPH + H+  (c0bf)
   Genes: fig|6666666.1032887.peg.3035

19. 5-Formyltetrahydrofolate cyclo-ligase (ADP-forming) (rxn01653_c0bf), EC 6.3.3.2
   ATP + 5-Formyltetrahydrofolate => ADP + Phosphate + 5-10-Methenyltetrahydrofolate  (c0bf)
   Genes: fig|6666666.1032887.peg.44

20. 5-methyltetrahydrofolate:NAD+ oxidoreductase (rxn04954_c0bf), EC 1.5.1.20
   NAD + 5-Methyltetrahydrofolate <=> NADH + H+ + 5-10-Methylenetetrahydrofolate  (c0bf)
   Genes: fig|6666666.1032887.peg.506 or fig|6666666.1032887.peg.1800